Cardiolipin Biosynthesis CL(16:0/16:0/22:5(4Z,7Z,10Z,13Z,16Z)/22:5(7Z,10Z,13Z,16Z,19Z)) (SMP0027032, PW027909)

Organism: Homo sapiens
Category: Metabolite Pathway / Metabolic

Summary
Cardiolipin (CL) is an important component of the inner mitochondrial membrane where it constitutes about 20% of the total lipid composition. It is essential for the optimal function of numerous enzymes that are involved in mitochondrial energy metabolism. (Wikipedia) Cardiolipin biosynthesis occurs mainly in the mitochondria, but there also exists an alternative synthesis route for CDP-diacylglycerol that takes place in the endoplasmic reticulum. This second route may supplement this pathway. All membrane-localized enzymes are coloured dark green in the image. First, dihydroxyacetone phosphate (or glycerone phosphate) from glycolysis is used by the cytosolic enzyme glycerol-3-phosphate dehydrogenase [NAD(+)] to synthesize sn-glycerol 3-phosphate. Second, the mitochondrial outer membrane enzyme glycerol-3-phosphate acyltransferase esterifies an acyl-group to the sn-1 position of sn-glycerol 3-phosphate to form 1-acyl-sn-glycerol 3-phosphate (lysophosphatidic acid or LPA). Third, the enzyme 1-acyl-sn-glycerol-3-phosphate acyltransferase converts LPA into phosphatidic acid (PA or 1,2-diacyl-sn-glycerol 3-phosphate) by esterifying an acyl-group to the sn-2 position of the glycerol backbone. PA is then transferred to the inner mitochondrial membrane to continue cardiolipin synthesis. Fourth, magnesium-dependent phosphatidate cytidylyltransferase catalyzes the conversion of PA into CDP-diacylglycerol. Fifth, CDP-diacylglycerol--glycerol-3-phosphate 3-phosphatidyltransferase synthesizes phosphatidylglycerophosphate (PGP). Sixth, phosphatidylglycerophosphatase and protein-tyrosine phosphatase dephosphorylates PGP to form phosphatidylglycerol (PG). Last, cardiolipin synthase catalyzes the synthesis of cardiolipin by transferring a phosphatidyl group from a second CDP-diacylglycerol to PG. It requires a divalent metal cation cofactor.

Reactions and transport
1. NADH + Dihydroxyacetone phosphate + Hydrogen Ion => NAD + Glycerol 3-phosphate; enzyme: Glycerol-3-phosphate dehydrogenase [NAD(+)], cytoplasmic (GPD1)
2. Palmityl-CoA + Glycerol 3-phosphate => Coenzyme A + LPA(16:0/0:0); enzyme: Glycerol-3-phosphate acyltransferase 1, mitochondrial (GPAM)
3. Palmityl-CoA + LPA(16:0/0:0) => Coenzyme A + PA(16:0/16:0); enzyme: 1-acyl-sn-glycerol-3-phosphate acyltransferase epsilon (AGPAT5)
4. Cytidine triphosphate + PA(16:0/16:0) => Pyrophosphate + CDP-DG(16:0/16:0); enzyme: Phosphatidate cytidylyltransferase 2 (CDS2); EC 2.7.7.41
5. Glycerol 3-phosphate + CDP-DG(16:0/16:0) => Cytidine monophosphate + PGP(16:0/16:0); enzyme: CDP-diacylglycerol--glycerol-3-phosphate 3-phosphatidyltransferase, mitochondrial (PGS1); EC 2.7.8.5
6. Water + PGP(16:0/16:0) => PG(16:0/16:0) + Phosphate; enzyme: Phosphatidylglycerophosphatase and protein-tyrosine phosphatase 1 (PTPMT1)
7. PG(16:0/16:0) + CDP-DG(22:5(4Z,7Z,10Z,13Z,16Z)/22:5(7Z,10Z,13Z,16Z,19Z)) => Cytidine monophosphate + CL(16:0/16:0/22:5(4Z,7Z,10Z,13Z,16Z)/22:5(7Z,10Z,13Z,16Z,19Z)); enzyme: Cardiolipin synthase (CRLS1)

Linked pathways
Glycolysis via Dihydroxyacetone phosphate

Proteins
Phosphatidate cytidylyltransferase 2 (CDS2, O95674); Cardiolipin synthase (CRLS1, Q9UJA2); CDP-diacylglycerol--glycerol-3-phosphate 3-phosphatidyltransferase, mitochondrial (PGS1, Q32NB8); Glycerol-3-phosphate acyltransferase 1, mitochondrial (GPAM, Q9HCL2); Glycerol-3-phosphate dehydrogenase [NAD(+)], cytoplasmic (GPD1, P21695); Phosphatidylglycerophosphatase and protein-tyrosine phosphatase 1 (PTPMT1, Q8WUK0); 1-acyl-sn-glycerol-3-phosphate acyltransferase epsilon (AGPAT5, Q9NUQ2)

Metabolites
CDP-DG(16:0/16:0); CDP-DG(22:5(4Z,7Z,10Z,13Z,16Z)/22:5(7Z,10Z,13Z,16Z,19Z)); CL(16:0/16:0/22:5(4Z,7Z,10Z,13Z,16Z)/22:5(7Z,10Z,13Z,16Z,19Z)); Coenzyme A; Cytidine monophosphate; Cytidine triphosphate; Dihydroxyacetone phosphate; Glycerol 3-phosphate; Hydrogen Ion; LPA(16:0/0:0); NAD; NADH; PA(16:0/16:0); PG(16:0/16:0); PGP(16:0/16:0); Palmityl-CoA; Phosphate; Pyrophosphate; Water

References
PMID 16678169, PMID 21173190, PMID 22409430, PMID 18238778, PMID 16460752, PMID 24549054, PMID 7772607, PMID 14702039, PMID 17974005